One subsystem of Enterococcus_faecalis (ChildrenGutMicrobialGEMs), a genome-scale metabolic model of Enterococcus faecalis: 10 reactions.

reaction | equation | compartment | EC | gene rule | PMID
Nicotinamide ribonucleotide phosphohydrolase | H2O + Nicotinamide ribonucleotide -> H+ + Phosphate + N-Ribosylnicotinamide | cytosol | 3.1.3.5 | - | -
N-Ribosylnicotinamide:orthophosphate ribosyltransferase | Phosphate + N-Ribosylnicotinamide <-> Ribose 1-phosphate + Nicotinamide | cytosol | 2.4.2.1 | - | -
Nicotinamide amidohydrolase | H2O + Nicotinamide -> NH3 + Niacin | cytosol | 3.5.1.19 | - | -
Nicotinate D-ribonucleoside:orthophosphate ribosyltransferase | Phosphate + Nicotinate D-ribonucleoside <-> Ribose 1-phosphate + Niacin | cytosol | 2.4.2.1 | - | -
Nicotinate D-ribonucleotide:pyrophosphate phosphoribosyltransferase | PPi + Nicotinate ribonucleotide <-> H+ + PRPP + Niacin | cytosol | 2.4.2.11 | - | -
Nicotinate-nucleotide:pyrophosphate phosphoribosyltransferase | 2 H+ + PRPP + Quinolinate -> PPi + CO2 + Nicotinate ribonucleotide | cytosol | 2.4.2.19 | unknown gene | -
ATP:nicotinamide-nucleotide adenylyltransferase | ATP + Nicotinate ribonucleotide <-> PPi + Deamido-NAD | cytosol | 2.7.7.1 | - | -
Deamino-NAD+:ammonia ligase (AMP-forming) | ATP + NH3 + Deamido-NAD -> AMP + PPi + NAD | cytosol | 6.3.1.5 | - | -
Nicotinate D-ribonucleotide phosphohydrolase | H2O + Nicotinate ribonucleotide -> H+ + Phosphate + Nicotinate D-ribonucleoside | cytosol | 3.1.3.5 | - | -
ATP:NAD+ 2'-phosphotransferase | ATP + NAD <-> ADP + NADP | cytosol | 2.7.1.23 | - | -

Subsystem: Nicotinate and nicotinamide metabolism